One subsystem of AGORA2 Streptococcus pneumoniae GA05248, a genome-scale metabolic model of Streptococcus pneumoniae GA05248, version 2.01: 5 reactions and 5 genes.

- Coenzyme A + proton + Hydroxymethylglutaryl-CoA <-> Acetoacetyl-CoA + Acetyl-CoA + Water in the cytosol. Hydroxymethylglutaryl CoA synthase (EC 2.3.3.10), encoded by CN49_RS11225.
- ATP + (R)-mevalonate -> (R)-5-phosphonatomevalonate(3-) + ADP + proton in the cytosol. Mevalonate Kinase (ATP) Cytosol, encoded by CN49_RS04900.
- (R)-5-phosphonatomevalonate(3-) + ATP -> (R)-5-Diphosphomevalonate + ADP in the cytosol. Phosphomevalonate Kinase, Cytosol, encoded by CN49_RS04910.
- (R)-5-Diphosphomevalonate + ATP -> ADP + Carbon dioxide + Isopentenyl diphosphate + hydrogenphosphate in the cytosol. Diphosphomevalonate Decarboxylase, Cytosol, encoded by CN49_RS04905.
- Isopentenyl diphosphate <-> Dimethylallyl diphosphate in the cytosol. Isopentenyl-Diphosphate D-Isomerase (EC 5.3.3.2), encoded by CN49_RS04915.

Genes: CN49_RS04905, CN49_RS11225, CN49_RS04915, CN49_RS04900, CN49_RS04910

Subsystem: Squalene and cholesterol synthesis